AGORA2 Escherichia coli DEC1A: Valine, leucine, and isoleucine metabolism
Organism: Escherichia coli DEC1A
32 reactions and 38 genes.

reaction | equation | compartment | EC | gene rule | PMID
acyl-CoA dehydrogenase (Isobutiryl-CoA) | 2 isobutyryl-CoA(4-) + O2 => 2 2-Methylprop-2-enoyl-CoA + 2 Water | cytosol | 1.3.8.1 | BE46_RS21615 | -
(2S)-alpha-Leucine 2,3-aminomutase | L-leucine <=> (3R)-beta-Leucine | cytosol | - | BE46_RS11490 or WP_001298341.1 | -
dihydroxy-acid dehydratase (2,3-dihydroxy-3-methylbutanoate) | (R)-2,3-Dihydroxy-3-methylbutanoate => 3-methyl-2-oxobutanoate + Water | cytosol | 4.2.1.9 | 868133.3.4297.peg | -
3-methyl-2-oxobutanoate synthase | 3-Carboxy-3-hydroxy-4-methylpentanoate + Coenzyme A + proton <=> 3-methyl-2-oxobutanoate + Acetyl-CoA + Water | cytosol | 2.3.3.13, 4.1.3.12 | 868133.3.216.peg | -
Valine Transaminase | 2-Oxoglutarate + L-valine <=> 3-methyl-2-oxobutanoate + L-glutamate | cytosol | 2.6.1.42, 2.6.1.6 | 868133.3.4296_18.peg | -
Valine-pyruvate aminotransferase, reversible | Pyruvate + L-valine <=> 3-methyl-2-oxobutanoate + L-alanine | cytosol | 2.6.1.66 | 868133.3.4040.peg | -
Isoleucine Transaminase | 2-Oxoglutarate + L-isoleucine <=> 3-methyl-2-oxopentanoate + L-glutamate | cytosol | 2.6.1.42 | 868133.3.4296_18.peg | -
2-oxoisovalerate dehydrogenase (acylating; 3-methyl-2-oxopentanoate) | 3-methyl-2-oxopentanoate + Coenzyme A + Nicotinamide adenine dinucleotide => 2-methylbutanoyl-CoA(4-) + Carbon dioxide + Nicotinamide adenine dinucleotide - reduced | cytosol | 1.2.1.25 | - | -
(S)-2-methylbutanoyl-CoA:oxygen 2,3-oxidoreductase | 2 2-methylbutanoyl-CoA(4-) + O2 => 2 2-methylcrotonoyl-CoA(4-) + 2 Water | cytosol | 1.3.8.1 | BE46_RS21615 | -
Leucine Transaminase | 2-Oxoglutarate + L-leucine <=> 4-methyl-2-oxopentanoate + L-glutamate | cytosol | 2.6.1.42, 2.6.1.6, 2.6.1.67 | 868133.3.4296_18.peg | -
2-oxoisovalerate dehydrogenase (acylating; 4-methyl-2-oxopentaoate) | 4-methyl-2-oxopentanoate + Coenzyme A + Nicotinamide adenine dinucleotide <=> Carbon dioxide + Isovaleryl-CoA + Nicotinamide adenine dinucleotide - reduced | cytosol | 1.2.1.25 | - | -
3 hydroxyisobutyrate dehydrogenase | 3-hydroxy-2-methylpropanoate + Nicotinamide adenine dinucleotide => 2-methyl-3-oxopropanoate + proton + Nicotinamide adenine dinucleotide - reduced | cytosol | 1.1.1.31 | BE46_RS11145 or BE46_RS03520 | -
(2R,3S)-3-methylmalate:NAD+ oxidoreductase | D-erythro-3-Methylmalate + Nicotinamide adenine dinucleotide => 2-Oxobutanoate + Carbon dioxide + Nicotinamide adenine dinucleotide - reduced | cytosol | - | 868133.3.215.peg | -
(S)-2-Aceto-2-hydroxybutanoate pyruvate-lyase (carboxylating) | 2-Oxobutanoate + Hydroxy ethyl Thiamin diphosphate <=> (S)-2-Aceto-2-hydroxybutanoate + Thiamine diphosphate | cytosol | 2.2.1.6 | 868133.3.219_6.peg or 868133.3.220_7.peg or 868133.3.4209_7.peg or 868133.3.4210_6.peg or 868133.3.4294_6.peg or 868133.3.4295_7.peg | -
(S)-2-Aceto-2-hydroxybutanoate isomerase | (S)-2-Aceto-2-hydroxybutanoate <=> (R)-3-Hydroxy-3-methyl-2-oxopentanoate | cytosol | 1.1.1.86, 5.4.99.3 | (WP_001296589.1 or BE46_RS03950) or (BE46_RS03950 or WP_001296589.1) | -
(R)-2,3-Dihydroxy-3-methylpentanoate:NADP+ oxidoreductase | (R)-2,3-Dihydroxy-3-methylpentanoate + Nicotinamide adenine dinucleotide phosphate <=> (R)-3-Hydroxy-3-methyl-2-oxopentanoate + proton + Nicotinamide adenine dinucleotide phosphate - reduced | cytosol | 1.1.1.86 | (WP_001296589.1 or BE46_RS03950) or (BE46_RS03950 or WP_001296589.1) | -
ketol-acid reductoisomerase (2-Acetolactate) | (S)-2-Aceto-2-hydroxybutanoate + proton + Nicotinamide adenine dinucleotide phosphate - reduced <=> (R)-2,3-Dihydroxy-3-methylpentanoate + Nicotinamide adenine dinucleotide phosphate | cytosol | 1.1.1.86 | 868133.3.4300.peg | -
Dihydroxy-acid dehydratase (2,3-dihydroxy-3-methylpentanoate) | (R)-2,3-Dihydroxy-3-methylpentanoate => 3-methyl-2-oxopentanoate + Water | cytosol | 4.2.1.9 | 868133.3.4297.peg | -
pyruvatethiamin diphosphate acetaldehydetransferase | proton + Pyruvate + Thiamine diphosphate => Carbon dioxide + Hydroxy ethyl Thiamin diphosphate | cytosol | 2.2.1.6 | ((BE46_RS03980 or BE46_RS22335 or BE46_RS04425) and (BE46_RS03975 or WP_001252744.1 or BE46_RS04430 or BE46_RS22330)) or (BE46_RS22165 or WP_000003820.1) or (WP_000751610.1 or WP_000168501.1) | -
2-Acetolactate pyruvate-lyase (carboxylating) | (S)-2-Acetolactate + Thiamine diphosphate <=> Hydroxy ethyl Thiamin diphosphate + Pyruvate | cytosol | 2.2.1.6 | 868133.3.219_6.peg or 868133.3.220_7.peg or 868133.3.4209_7.peg or 868133.3.4210_6.peg or 868133.3.4294_6.peg or 868133.3.4295_7.peg | -
acetolactate synthase | proton + 2 Pyruvate => (S)-2-Acetolactate + Carbon dioxide | cytosol | 2.2.1.6 | WP_000168501.1 or WP_000751610.1 | -
(S)-2-Acetolactate isomerase | (S)-2-Acetolactate <=> 2-Oxo-3-hydroxyisovalerate | cytosol | 5.4.99.3, 1.1.1.86 | 868133.3.4300.peg | -
ketol-acid reductoisomerase (2,3-dihydroxy-3-methylbutanoate) | (R)-2,3-Dihydroxy-3-methylbutanoate + Nicotinamide adenine dinucleotide phosphate <=> 2-Oxo-3-hydroxyisovalerate + proton + Nicotinamide adenine dinucleotide phosphate - reduced | cytosol | 1.1.1.86 | 868133.3.4300.peg | -
ketol-acid reductoisomerase (2,3-dihydroxy-3-methylbutanoate) | (R)-2,3-Dihydroxy-3-methylbutanoate + Nicotinamide adenine dinucleotide phosphate <=> (S)-2-Acetolactate + proton + Nicotinamide adenine dinucleotide phosphate - reduced | cytosol | 1.1.1.86 | 868133.3.4300.peg | -
Lipoamide synthase | S-Acetyldihydrolipoamide + Thiamine diphosphate => Hydroxy ethyl Thiamin diphosphate + lipoamide | cytosol | 1.2.4.1 | WP_000003820.1 or BE46_RS22165 | -
3-isopropylmalate dehydrogenase (EC 1.1.1.85) | 3-Carboxy-2-hydroxy-4-methylpentanoate + Nicotinamide adenine dinucleotide <=> 3-Carboxy-4-methyl-2-oxopentanoate + proton + Nicotinamide adenine dinucleotide - reduced | cytosol | 1.1.1.85 | 868133.3.215.peg | -
2-Oxo-4-methyl-3-carboxypentanoate decarboxylation | 3-Carboxy-4-methyl-2-oxopentanoate + proton => 4-methyl-2-oxopentanoate + Carbon dioxide | cytosol | 1.1.1.85 | - | -
3-isopropylmalate dehydratase | 3-Carboxy-2-hydroxy-4-methylpentanoate <=> 2-Isopropylmaleate + Water | cytosol | 4.2.1.33 | 868133.3.213_16.peg or 868133.3.214_15.peg | -
2-isopropylmalate hydratase | 2-Isopropylmaleate + Water <=> 3-Carboxy-3-hydroxy-4-methylpentanoate | cytosol | 4.2.1.33 | 868133.3.213_16.peg or 868133.3.214_15.peg | -
2-Methylacetyl-CoA thiolase | 2-methylacetoacetyl-CoA(4-) + Coenzyme A => Acetyl-CoA + Propanoyl-CoA | cytosol | 2.3.1.16 | BE46_RS03525 or WP_000531916.1 or WP_000438704.1 or BE46_RS11685 or BE46_RS11140 | -
(2R,3S)-2-methylmalyl-CoA hydro-lyase (2-methylfumaryl-CoA-forming) | L-erythro-3-Methylmalyl-CoA <=> Water + proton + Mesaconyl-CoA | cytosol | - | BE46_RS03520 or BE46_RS11145 | -
methylmalonate-semialdehyde dehydrogenase (propanol) | Coenzyme A + Nicotinamide adenine dinucleotide + Propanal => proton + Nicotinamide adenine dinucleotide - reduced + Propanoyl-CoA | cytosol | 1.2.1.27 | BE46_RS13005 | -

Genes: WP_001296589.1, BE46_RS03950, 868133.3.216.peg, 868133.3.219_6.peg, 868133.3.220_7.peg, 868133.3.4209_7.peg, 868133.3.4210_6.peg, 868133.3.4294_6.peg, 868133.3.4295_7.peg, WP_000168501.1, WP_000751610.1, BE46_RS03980, BE46_RS22335, BE46_RS04425, BE46_RS03975, WP_001252744.1, BE46_RS04430, BE46_RS22330, BE46_RS22165, WP_000003820.1, BE46_RS21615, 868133.3.4300.peg, BE46_RS11490, WP_001298341.1, 868133.3.4297.peg, BE46_RS11145, BE46_RS03520, 868133.3.4296_18.peg, 868133.3.215.peg, 868133.3.213_16.peg, 868133.3.214_15.peg, BE46_RS03525, WP_000531916.1, WP_000438704.1, BE46_RS11685, BE46_RS11140, BE46_RS13005, 868133.3.4040.peg